Model Exported from COBRA Toolbox (davissineath/oncovirus-hpv): Drug metabolism (part 3 of 3)
Organism: an organism or community that the file does not name
526 reactions and 49 genes.
The model file names no subsystems; reactions are grouped by the subsystem or pathway that their identifiers have in BiGG, VMH, KEGG or MetaCyc, so a group may be only a fragment of its pathway.

- ATP(4-) [cytoplasm] + water [cytoplasm] + pitavastatin-M3 [cytoplasm] => ADP(3-) [cytoplasm] + proton [cytoplasm] + hydrogenphosphate [cytoplasm] + pitavastatin-M3 [extracellular space]. efflux of pitavastatin-M3 into bile, encoded by HGNC:74.
- ATP(4-) [cytoplasm] + water [cytoplasm] + rosuvastatin-5S-lactone [cytoplasm] => ADP(3-) [cytoplasm] + proton [cytoplasm] + hydrogenphosphate [cytoplasm] + rosuvastatin-5S-lactone [extracellular space]. efflux of rosuvastatin-5S-lactone into bile, encoded by HGNC:74.
- 2 water + rosuvastatin-5S-lactone => 2 proton + rosuvastatin in the cytoplasm. conversion of lactone to open acid form of rosuvastatin, encoded by HGNC:9206.
- taurine conjugate of S-ibuprofen [cytoplasm] <=> taurine conjugate of S-ibuprofen [extracellular space]. release of taurine conjugate of S-ibuprofen into hepatic vein, no gene assigned.
- proton + NADPH(4-) + dioxygen + thiomethyl-conjugate-acetaminophen => water + NADP(3-) + thiomethyl-sulphoxide-conjugate-acetaminophen in the endoplasmic reticulum. formation of thiomethyl-sulphoxide-conjugate of acetaminophen in hepatocytes, no gene assigned.
- UDP-alpha-D-glucuronate(3-) + thiomethyl-sulphoxide-conjugate-acetaminophen => proton + UDP(3-) + thiomethyl-sulphoxide-acetaminophen-glucuronide in the endoplasmic reticulum. glucuronidation of thiomethyl-sulphoxide-conjugate of acetaminophen in hepatocytes, no gene assigned.
- thiomethyl-sulphoxide-acetaminophen-glucuronide [cytoplasm] <=> thiomethyl-sulphoxide-acetaminophen-glucuronide [endoplasmic reticulum]. TSACMGLUCitr, no gene assigned.
- thiomethyl-sulphoxide-conjugate-acetaminophen [endoplasmic reticulum] <=> thiomethyl-sulphoxide-conjugate-acetaminophen [cytoplasm]. THSACMPitr, no gene assigned.
- 3'-phosphonato-5'-adenylyl sulfate(4-) + thiomethyl-sulphoxide-conjugate-acetaminophen => proton + adenosine 3',5'-bismonophosphate(4-) + thiomethyl-sulphoxide-acetaminophen-sulphate in the cytoplasm. sulphation of thiomethyl-sulphoxide-conjugate of acetaminophen in hepatocytes, no gene assigned.
- ATP(4-) [cytoplasm] + water [cytoplasm] + thiomethyl-sulphoxide-acetaminophen-sulphate [cytoplasm] => ADP(3-) [cytoplasm] + proton [cytoplasm] + hydrogenphosphate [cytoplasm] + thiomethyl-sulphoxide-acetaminophen-sulphate [extracellular space]. efflux of thiomethyl-sulphoxide-acetaminophen-sulphate into hepatic vein, no gene assigned.
- ATP(4-) [cytoplasm] + water [cytoplasm] + thiomethyl-sulphoxide-acetaminophen-glucuronide [cytoplasm] => ADP(3-) [cytoplasm] + proton [cytoplasm] + hydrogenphosphate [cytoplasm] + thiomethyl-sulphoxide-acetaminophen-glucuronide [extracellular space]. efflux of thiomethyl-sulphoxide-acetaminophen-glucuronide into hepatic vein, no gene assigned.
- 1-hydroxy S-ibuprofen-glucuronide [endoplasmic reticulum] <=> 1-hydroxy S-ibuprofen-glucuronide [cytoplasm]. 1HIBUPGLUitr, no gene assigned.
- 1-hydroxy S-ibuprofen-glucuronide [cytoplasm] <=> 1-hydroxy S-ibuprofen-glucuronide [extracellular space]. release of 1-hydroxy S-ibuprofen-glucuronide into hepatic vein, no gene assigned.
- 2-hydroxy S-ibuprofen-glucuronide [endoplasmic reticulum] <=> 2-hydroxy S-ibuprofen-glucuronide [cytoplasm]. 2HIBUPGLUC Sitr, no gene assigned.
- 2-hydroxy S-ibuprofen-glucuronide [cytoplasm] <=> 2-hydroxy S-ibuprofen-glucuronide [extracellular space]. release of 2-hydroxy S-ibuprofen-glucuronide into hepatic vein, no gene assigned.
- 3-hydroxy S-ibuprofen-glucuronide [endoplasmic reticulum] <=> 3-hydroxy S-ibuprofen-glucuronide [cytoplasm]. 3HIBUPGLUC Sitr, no gene assigned.
- 3-hydroxy S-ibuprofen-glucuronide [cytoplasm] <=> 3-hydroxy S-ibuprofen-glucuronide [extracellular space]. release of 3-hydroxy S-ibuprofen-glucuronide into hepatic vein, no gene assigned.
- 3-hydroxy-acetaminophen [cytoplasm] <=> 3-hydroxy-acetaminophen [endoplasmic reticulum]. 3OHACMPitr, no gene assigned.
- AM1Ac (cyclosporine) [cytoplasm] <=> AM1Ac (cyclosporine) [endoplasmic reticulum]. AM1ACCSitr, no gene assigned.
- AM1c-glucuronide (cyclosporine) [cytoplasm] <=> AM1c-glucuronide (cyclosporine) [endoplasmic reticulum]. AM1CGLCitr, no gene assigned.
- S-carboxy ibuprofen [cytoplasm] <=> S-carboxy ibuprofen [endoplasmic reticulum]. CARIBUP Sitr, no gene assigned.
- UDP-alpha-D-glucuronate(3-) + S-carboxy ibuprofen => UDP(3-) + S-carboxy ibuprofen glucuronide in the endoplasmic reticulum. glucuronidation of S-carboxy ibuprofen, encoded by HGNC:12535 or HGNC:12541 or HGNC:12554.
- S-carboxy ibuprofen glucuronide [cytoplasm] <=> S-carboxy ibuprofen glucuronide [endoplasmic reticulum]. CARIBUPGLU Sitr, no gene assigned.
- desacyl dehydro-pravastatin [endoplasmic reticulum] <=> desacyl dehydro-pravastatin [cytoplasm]. DSPVSitr, no gene assigned.
- ATP(4-) [cytoplasm] + water [cytoplasm] + desacyl dehydro-pravastatin [cytoplasm] => ADP(3-) [cytoplasm] + proton [cytoplasm] + hydrogenphosphate [cytoplasm] + desacyl dehydro-pravastatin [extracellular space]. efflux of desacyl dehydro-pravastatin into bile, encoded by HGNC:42 or HGNC:53 or HGNC:74.
- desacyl dehydro-pravastatin [cytoplasm] <=> desacyl dehydro-pravastatin [extracellular space]. exit of desacyl dehydro-pravastatin into hepatic vein, no gene assigned.
- des-isopropyl-dihydro-fluvastatin-tetranor [cytoplasm] <=> des-isopropyl-dihydro-fluvastatin-tetranor [endoplasmic reticulum]. FVSTETitr, no gene assigned.
- UDP-alpha-D-glucuronate(3-) + des-isopropyl-dihydro-fluvastatin-tetranor => proton + UDP(3-) + des-isopropyl-dihydro-fluvastatin-tetranor-glucuronide in the endoplasmic reticulum. glucuronidation of des-isopropyl-dihydro-fluvastatin-tetranor, no gene assigned.
- des-isopropyl-dihydro-fluvastatin-tetranor-glucuronide [cytoplasm] <=> des-isopropyl-dihydro-fluvastatin-tetranor-glucuronide [endoplasmic reticulum]. FVSTETGLUitr, no gene assigned.
- ibuprofen acyl glucuronide [endoplasmic reticulum] <=> ibuprofen acyl glucuronide [cytoplasm]. IBUPGLUCitr, no gene assigned.
- ibuprofen acyl glucuronide [extracellular space] <=> ibuprofen acyl glucuronide [cytoplasm]. uptake of ibuprofen acyl glucuronide into hepatocytes, no gene assigned.
- ATP(4-) [cytoplasm] + water [cytoplasm] + ibuprofen acyl glucuronide [cytoplasm] => ADP(3-) [cytoplasm] + proton [cytoplasm] + hydrogenphosphate [cytoplasm] + ibuprofen acyl glucuronide [extracellular space]. release of iboprofen acyl glucuronides into the portal blood, no gene assigned.
- des-isoproylpropionic-acid-fluvastatin-CoA [peroxisome] <=> des-isoproylpropionic-acid-fluvastatin-CoA [cytoplasm]. PROFVSCOAitx, no gene assigned.
- thiomethyl-conjugate-acetaminophen [endoplasmic reticulum] <=> thiomethyl-conjugate-acetaminophen [cytoplasm]. TMACMPitr, no gene assigned.
- 3'-phosphonato-5'-adenylyl sulfate(4-) + thiomethyl-conjugate-acetaminophen => proton + adenosine 3',5'-bismonophosphate(4-) + sulphate-conjugate of thiomethyl-acetaminophen in the cytoplasm. sulphation of thiomethyl-acetaminophen conjugate in hepatocytes, no gene assigned.
- ATP(4-) [cytoplasm] + water [cytoplasm] + sulphate-conjugate of thiomethyl-acetaminophen [cytoplasm] => ADP(3-) [cytoplasm] + proton [cytoplasm] + hydrogenphosphate [cytoplasm] + sulphate-conjugate of thiomethyl-acetaminophen [extracellular space]. efflux of sulphate-thiomethyl-acetaminophen conjugate into hepatic vein, no gene assigned.
- water + NAD(1-) + UDP-alpha-D-glucuronate(3-) => carbon dioxide + NADH(2-) + udp-ribose in the cytoplasm. UDPRIBc, no gene assigned.
- 3'-phosphonato-5'-adenylyl sulfate(4-) [endoplasmic reticulum] <=> 3'-phosphonato-5'-adenylyl sulfate(4-) [cytoplasm]. PAPSitr, no gene assigned.
- 3'-phosphonato-5'-adenylyl sulfate(4-) + acetaminophen/paracetamol => proton + adenosine 3',5'-bismonophosphate(4-) + sulphate-conjugate-acetaminophen in the cytoplasm. sulphation of acetaminophen in hepatocytes, encoded by HGNC:11453.
- ATP(4-) [cytoplasm] + water [cytoplasm] + sulphate-conjugate-acetaminophen [cytoplasm] => ADP(3-) [cytoplasm] + proton [cytoplasm] + hydrogenphosphate [cytoplasm] + sulphate-conjugate-acetaminophen [extracellular space]. efflux of acetaminophen-sulphate into hepatic vein, encoded by HGNC:54 or HGNC:55.
- 3'-phosphonato-5'-adenylyl sulfate(4-) + cyclosporine => proton + adenosine 3',5'-bismonophosphate(4-) + cyclosporine-sulphate in the cytoplasm. conjugation of cyclosporine with sulphate for excretion in hepatocytes, no gene assigned.
- ATP(4-) [cytoplasm] + water [cytoplasm] + cyclosporine-sulphate [cytoplasm] => ADP(3-) [cytoplasm] + proton [cytoplasm] + hydrogenphosphate [cytoplasm] + cyclosporine-sulphate [extracellular space]. efflux of cyclosporine-sulphate into bile, no gene assigned.
- cyclosporine-sulphate [cytoplasm] <=> cyclosporine-sulphate [extracellular space]. efflux of cyclosporine-sulphate into hepatic vein, no gene assigned.
- proton + NADPH(4-) + dioxygen + Tacrolimus => water + NADP(3-) + 12-HT or M-VI, 12-hydroxy tacrolimus in the endoplasmic reticulum. oxidation of tacrolimus in hepatocytes, encoded by HGNC:2637 or HGNC:2638.
- 12-HT or M-VI, 12-hydroxy tacrolimus [endoplasmic reticulum] <=> 12-HT or M-VI, 12-hydroxy tacrolimus [cytoplasm]. 12HTACRitr, no gene assigned.
- ATP(4-) [cytoplasm] + water [cytoplasm] + 12-HT or M-VI, 12-hydroxy tacrolimus [cytoplasm] => ADP(3-) [cytoplasm] + proton [cytoplasm] + hydrogenphosphate [cytoplasm] + 12-HT or M-VI, 12-hydroxy tacrolimus [extracellular space]. efflux of 12-hydroxy tacrolimus into intestinal lumen by ABC transporter, no gene assigned.
- 12-HT or M-VI, 12-hydroxy tacrolimus [cytoplasm] <=> 12-HT or M-VI, 12-hydroxy tacrolimus [extracellular space]. exit of 12-hydroxy tacrolimus into portal blood, no gene assigned.
- proton + NADPH(4-) + dioxygen + 4-OH-midazolam => water + NADP(3-) + 1,4-Dihydroxy-midazolam in the endoplasmic reticulum. oxidation of 4-OH-midazolam to 1,4-Dihydroxy-midazolam in hepatocytes, encoded by HGNC:2637 or HGNC:2638.
- 1,4-Dihydroxy-midazolam [endoplasmic reticulum] <=> 1,4-Dihydroxy-midazolam [cytoplasm]. 14HMDZitr, no gene assigned.
- 1,4-Dihydroxy-midazolam [cytoplasm] <=> 1,4-Dihydroxy-midazolam [extracellular space]. efflux of 1,4-Dihydroxy-midazolam into hepatic vein, no gene assigned.
- proton + NADPH(4-) + dioxygen + 1'-OH-midazolam => water + NADP(3-) + 1,4-Dihydroxy-midazolam in the endoplasmic reticulum. oxidation of 1''-OH-midazolam to 1,4-Dihydroxy-midazolam in hepatocytes, encoded by HGNC:2637 or HGNC:2638.
- UDP-alpha-D-glucuronate(3-) + 1'-OH-midazolam => proton + UDP(3-) + 1'-OH-midazolam-glucuronide in the endoplasmic reticulum. glucuronidation of 1''-OH-midazolam in enterocytes, encoded by HGNC:12536 or HGNC:12553 or HGNC:12554.
- proton + NADPH(4-) + dioxygen + Midazolam => water + NADP(3-) + 1'-OH-midazolam in the endoplasmic reticulum. oxidation of midazolam to 1''-OH-midazolam in hepatocytes, encoded by HGNC:2637 or HGNC:2638.
- 1'-OH-midazolam [endoplasmic reticulum] <=> 1'-OH-midazolam [cytoplasm]. 1OHMDZitr, no gene assigned.
- 1'-OH-midazolam [cytoplasm] <=> 1'-OH-midazolam [extracellular space]. efflux of 1''-OH-midazolam into portal blood, no gene assigned.
- water + 3''-hydroxy-lovastatin lactone form => proton + 3''-hydroxy-lovastatin acid form in the cytoplasm. conversion of 3''''-hydroxy-lovastatin lactone to acid form, encoded by HGNC:9206.
- ATP(4-) [cytoplasm] + water [cytoplasm] + 3''-hydroxy-lovastatin acid form [cytoplasm] => ADP(3-) [cytoplasm] + proton [cytoplasm] + hydrogenphosphate [cytoplasm] + 3''-hydroxy-lovastatin acid form [extracellular space]. release of 3''''-hydroxy-lovastatin acid form into bile, no gene assigned.
- proton + NADPH(4-) + dioxygen + acetaminophen/paracetamol => water + NADP(3-) + 3-hydroxy-acetaminophen in the endoplasmic reticulum. oxidation of acetaminophen to 3-OH-acetaminophen in hepatocytes, encoded by HGNC:2610 or HGNC:2631.
- ATP(4-) [cytoplasm] + water [cytoplasm] + 4-beta-OH-gliclazide [cytoplasm] => ADP(3-) [cytoplasm] + proton [cytoplasm] + hydrogenphosphate [cytoplasm] + 4-beta-OH-gliclazide [extracellular space]. excretion of 4-beta-OH-gliclazide into bile, no gene assigned.
- 4-beta-OH-gliclazide [cytoplasm] <=> 4-beta-OH-gliclazide [extracellular space]. excretion of 4-beta-OH-gliclazide into hepatic vein, no gene assigned.
- proton + NADPH(4-) + dioxygen + Gliclazide => water + NADP(3-) + 4-beta-OH-gliclazide in the endoplasmic reticulum. oxidation of gliclazide to 4-beta-OH-gliclazide in hepatocytes, no gene assigned.
- 4-beta-OH-gliclazide [endoplasmic reticulum] <=> 4-beta-OH-gliclazide [cytoplasm]. 4BHGLZitr, no gene assigned.
- 4-OH-midazolam-glucuronide [cytoplasm] <=> 4-OH-midazolam-glucuronide [extracellular space]. efflux of 4-OH-midazolam-glucuronide into hepatic vein, no gene assigned.
- UDP-alpha-D-glucuronate(3-) + 4-OH-midazolam => proton + UDP(3-) + 4-OH-midazolam-glucuronide in the endoplasmic reticulum. glucuronidation of 4-OH-midazolam in enterocytes, encoded by HGNC:12536 or HGNC:12553 or HGNC:12554.
- 4-OH-midazolam-glucuronide [endoplasmic reticulum] <=> 4-OH-midazolam-glucuronide [cytoplasm]. 4HMDGLUCitr, no gene assigned.
- proton + NADPH(4-) + dioxygen + Midazolam => water + NADP(3-) + 4-OH-midazolam in the endoplasmic reticulum. oxidation of midazolam to 4-OH-midazolam in hepatocytes, encoded by HGNC:2637 or HGNC:2638.
- 4-OH-midazolam [endoplasmic reticulum] <=> 4-OH-midazolam [cytoplasm]. 4OHMDZitr, no gene assigned.
- 4-OH-midazolam [cytoplasm] <=> 4-OH-midazolam [extracellular space]. efflux of 4-OH-midazolam into hepatic vein, no gene assigned.
- ATP(4-) [cytoplasm] + water [cytoplasm] + 6-alpha-OH-gliclazide [cytoplasm] => ADP(3-) [cytoplasm] + proton [cytoplasm] + hydrogenphosphate [cytoplasm] + 6-alpha-OH-gliclazide [extracellular space]. excretion of 6-alpha-OH-gliclazide into bile, no gene assigned.
- 6-alpha-OH-gliclazide [cytoplasm] <=> 6-alpha-OH-gliclazide [extracellular space]. excretion of 6-alpha-OH-gliclazide into hepatic vein, no gene assigned.
- proton + NADPH(4-) + dioxygen + Gliclazide => water + NADP(3-) + 6-alpha-OH-gliclazide in the endoplasmic reticulum. oxidation of gliclazide to 6-alpha-OH-gliclazide in hepatocytes, no gene assigned.
- 6-alpha-OH-gliclazide [endoplasmic reticulum] <=> 6-alpha-OH-gliclazide [cytoplasm]. 6AHGLZitr, no gene assigned.
- ATP(4-) [cytoplasm] + water [cytoplasm] + 6-beta-OH-gliclazide [cytoplasm] => ADP(3-) [cytoplasm] + proton [cytoplasm] + hydrogenphosphate [cytoplasm] + 6-beta-OH-gliclazide [extracellular space]. excretion of 6-beta-OH-gliclazide into bile, no gene assigned.
- 6-beta-OH-gliclazide [cytoplasm] <=> 6-beta-OH-gliclazide [extracellular space]. excretion of 6-beta-OH-gliclazide into hepatic vein, no gene assigned.
- ATP(4-) [cytoplasm] + water [cytoplasm] + 6-beta-OH-gliclazide-glucuronide [cytoplasm] => ADP(3-) [cytoplasm] + proton [cytoplasm] + hydrogenphosphate [cytoplasm] + 6-beta-OH-gliclazide-glucuronide [extracellular space]. excretion of 6-beta-OH-gliclazide-glucuronide into bile, no gene assigned.
- 6-beta-OH-gliclazide-glucuronide [cytoplasm] <=> 6-beta-OH-gliclazide-glucuronide [extracellular space]. excretion of 6-beta-OH-gliclazide-glucuronide into hepatic vein, no gene assigned.
- UDP-alpha-D-glucuronate(3-) + 6-beta-OH-gliclazide => proton + UDP(3-) + 6-beta-OH-gliclazide-glucuronide in the endoplasmic reticulum. glucuronidation of 6-beta-OH-gliclazide-glucuronide in hepatocytes, no gene assigned.
- 6-beta-OH-gliclazide-glucuronide [endoplasmic reticulum] <=> 6-beta-OH-gliclazide-glucuronide [cytoplasm]. 6BHGLZGLCitr, no gene assigned.
- proton + NADPH(4-) + dioxygen + Gliclazide => water + NADP(3-) + 6-beta-OH-gliclazide in the endoplasmic reticulum. oxidation of gliclazide to 6-beta-OH-gliclazide in hepatocytes, encoded by HGNC:2621 or HGNC:2622 or HGNC:2623 or HGNC:2625.
- 6-beta-OH-gliclazide [endoplasmic reticulum] <=> 6-beta-OH-gliclazide [cytoplasm]. 6BHGLZitr, no gene assigned.
- ATP(4-) [cytoplasm] + water [cytoplasm] + 7-alpha-OH-gliclazide [cytoplasm] => ADP(3-) [cytoplasm] + proton [cytoplasm] + hydrogenphosphate [cytoplasm] + 7-alpha-OH-gliclazide [extracellular space]. excretion of 7-alpha-OH-gliclazide into bile, no gene assigned.
- 7-alpha-OH-gliclazide [cytoplasm] <=> 7-alpha-OH-gliclazide [extracellular space]. excretion of 7-alpha-OH-gliclazide into hepatic vein, no gene assigned.
- proton + NADPH(4-) + dioxygen + Gliclazide => water + NADP(3-) + 7-alpha-OH-gliclazide in the endoplasmic reticulum. oxidation of gliclazide to 7-alpha-OH-gliclazide in hepatocytes, no gene assigned.
- 7-alpha-OH-gliclazide [endoplasmic reticulum] <=> 7-alpha-OH-gliclazide [cytoplasm]. 7AHGLZitr, no gene assigned.
- ATP(4-) [cytoplasm] + water [cytoplasm] + 7-beta-OH-gliclazide [cytoplasm] => ADP(3-) [cytoplasm] + proton [cytoplasm] + hydrogenphosphate [cytoplasm] + 7-beta-OH-gliclazide [extracellular space]. excretion of 7-beta-OH-gliclazide into bile, no gene assigned.
- 7-beta-OH-gliclazide [cytoplasm] <=> 7-beta-OH-gliclazide [extracellular space]. excretion of 7-beta-OH-gliclazide into hepatic vein, no gene assigned.
- ATP(4-) [cytoplasm] + water [cytoplasm] + 7-beta-OH-gliclazide-glucuronide [cytoplasm] => ADP(3-) [cytoplasm] + proton [cytoplasm] + hydrogenphosphate [cytoplasm] + 7-beta-OH-gliclazide-glucuronide [extracellular space]. excretion of 7-beta-OH-gliclazide-glucuronide into bile, no gene assigned.
- 7-beta-OH-gliclazide-glucuronide [cytoplasm] <=> 7-beta-OH-gliclazide-glucuronide [extracellular space]. excretion of 7-beta-OH-gliclazide-glucuronide into hepatic vein, no gene assigned.
- UDP-alpha-D-glucuronate(3-) + 7-beta-OH-gliclazide => proton + UDP(3-) + 7-beta-OH-gliclazide-glucuronide in the endoplasmic reticulum. glucuronidation of 7-beta-OH-gliclazide-glucuronide in hepatocytes, no gene assigned.
- 7-beta-OH-gliclazide-glucuronide [endoplasmic reticulum] <=> 7-beta-OH-gliclazide-glucuronide [cytoplasm]. 7BHGLZGLCitr, no gene assigned.
- proton + NADPH(4-) + dioxygen + Gliclazide => water + NADP(3-) + 7-beta-OH-gliclazide in the endoplasmic reticulum. oxidation of gliclazide to 7-beta-OH-gliclazide in hepatocytes, encoded by HGNC:2621 or HGNC:2622 or HGNC:2623.
- 7-beta-OH-gliclazide [endoplasmic reticulum] <=> 7-beta-OH-gliclazide [cytoplasm]. 7BHGLZitr, no gene assigned.
- ATP(4-) [cytoplasm] + water [cytoplasm] + acetaminophen/paracetamol [cytoplasm] => ADP(3-) [cytoplasm] + proton [cytoplasm] + hydrogenphosphate [cytoplasm] + acetaminophen/paracetamol [extracellular space]. efflux of acetaminophen by P-gp from the enterocytes into lumen, encoded by HGNC:40.
- acetaminophen/paracetamol [extracellular space] <=> acetaminophen/paracetamol [cytoplasm]. uptake of acetaminophen by enterocytes, no gene assigned.
- acetaminophen/paracetamol [cytoplasm] <=> acetaminophen/paracetamol [endoplasmic reticulum]. ACMPitr, no gene assigned.
- UDP-alpha-D-glucuronate(3-) + acetaminophen/paracetamol => proton + UDP(3-) + Acetaminophen glucuronide in the endoplasmic reticulum. glucuronidation of acetaminophen in hepatocytes, encoded by HGNC:12530 or HGNC:12538 or HGNC:12541.
- Acetaminophen glucuronide [endoplasmic reticulum] <=> Acetaminophen glucuronide [cytoplasm]. ACMPGLUitr, no gene assigned.
- ATP(4-) [cytoplasm] + water [cytoplasm] + Acetaminophen glucuronide [cytoplasm] => ADP(3-) [cytoplasm] + proton [cytoplasm] + hydrogenphosphate [cytoplasm] + Acetaminophen glucuronide [extracellular space]. efflux of acetaminophen-glucuronide-conjugate from enterocytes into portal blood, encoded by HGNC:54.
- ATP(4-) [cytoplasm] + water [cytoplasm] + Acetaminophen glucuronide [extracellular space] => ADP(3-) [cytoplasm] + proton [cytoplasm] + hydrogenphosphate [cytoplasm] + Acetaminophen glucuronide [cytoplasm]. uptake of acetaminophen-glucuronide-conjugate by the hepatocytes, encoded by HGNC:54.
- proton + NADPH(4-) + dioxygen + acetaminophen/paracetamol => 2 water + NADP(3-) + N-acetyl-1,4-benzoquinone imine in the endoplasmic reticulum. NAPQIhr, no gene assigned.
- ATP(4-) [cytoplasm] + water [cytoplasm] + acetaminophen/paracetamol [extracellular space] => ADP(3-) [cytoplasm] + proton [cytoplasm] + hydrogenphosphate [cytoplasm] + acetaminophen/paracetamol [cytoplasm]. uptake of acetaminophen by the hepatocytes, encoded by HGNC:54.
- acetaminophen glutathione conjugate [extracellular space] <=> acetaminophen glutathione conjugate [cytoplasm]. uptake of acetaminophen-glutathione-conjugate into the enterocytes, no gene assigned.
- ATP(4-) [cytoplasm] + water [cytoplasm] + acetaminophen glutathione conjugate [cytoplasm] => ADP(3-) [cytoplasm] + proton [cytoplasm] + hydrogenphosphate [cytoplasm] + acetaminophen glutathione conjugate [extracellular space]. efflux of acetaminophen-glutathione-conjugate from enterocytes into portal blood, encoded by HGNC:54.
- ATP(4-) [cytoplasm] + water [cytoplasm] + acetaminophen glutathione conjugate [extracellular space] => ADP(3-) [cytoplasm] + proton [cytoplasm] + hydrogenphosphate [cytoplasm] + acetaminophen glutathione conjugate [cytoplasm]. uptake of acetaminophen-glutathione-conjugate by the hepatocytes, encoded by HGNC:54.
- acetaminophen glutathione conjugate [cytoplasm] <=> acetaminophen glutathione conjugate [endoplasmic reticulum]. ACMPGLUTitr, no gene assigned.
- 2 water + acetaminophen glutathione conjugate => L-glutamate(1-) + proton + cysteine-conjugate-acetaminophen + glycine in the endoplasmic reticulum. ACMPGLUTTRsc, no gene assigned.
- cysteine-conjugate-acetaminophen [endoplasmic reticulum] <=> cysteine-conjugate-acetaminophen [cytoplasm]. CYSACMPitr, no gene assigned.
- acetyl-CoA(4-) + cysteine-conjugate-acetaminophen => coenzyme A(4-) + proton + acetaminophen-mercapturate-conjugate/N-acetyl-cysteine-acetaminophen in the cytoplasm. acetylation of cysteine-conjugate-acetaminophen in hepatocytes, no gene assigned.
- ATP(4-) [cytoplasm] + water [cytoplasm] + acetaminophen-mercapturate-conjugate/N-acetyl-cysteine-acetaminophen [cytoplasm] => ADP(3-) [cytoplasm] + proton [cytoplasm] + hydrogenphosphate [cytoplasm] + acetaminophen-mercapturate-conjugate/N-acetyl-cysteine-acetaminophen [extracellular space]. efflux of acetaminophen-mercapturate-conjugate from enterocytes into portal blood, encoded by HGNC:54.
- ATP(4-) [cytoplasm] + water [cytoplasm] + acetaminophen-mercapturate-conjugate/N-acetyl-cysteine-acetaminophen [extracellular space] => ADP(3-) [cytoplasm] + proton [cytoplasm] + hydrogenphosphate [cytoplasm] + acetaminophen-mercapturate-conjugate/N-acetyl-cysteine-acetaminophen [cytoplasm]. uptake of acetaminophen-mercapturate-conjugate by the hepatocytes, encoded by HGNC:54.
- ATP(4-) [cytoplasm] + water [cytoplasm] + cysteine-conjugate-acetaminophen [cytoplasm] => ADP(3-) [cytoplasm] + proton [cytoplasm] + hydrogenphosphate [cytoplasm] + cysteine-conjugate-acetaminophen [extracellular space]. efflux of cysteine-conjugate-acetaminophen into hepatic vein, no gene assigned.
- glycine [endoplasmic reticulum] <=> glycine [cytoplasm]. GLYitr, no gene assigned.
- proton + NADPH(4-) + dioxygen + AM1 (cyclosporine) => water + NADP(3-) + AM19 (cyclosporine) in the endoplasmic reticulum. alternative pathway for formation of AM19 from AM1 in hepatocytes, encoded by HGNC:2637 or HGNC:2638.
- AM19 (cyclosporine) [endoplasmic reticulum] <=> AM19 (cyclosporine) [cytoplasm]. AM19CSitr, no gene assigned.
- ATP(4-) [cytoplasm] + water [cytoplasm] + AM19 (cyclosporine) [cytoplasm] => ADP(3-) [cytoplasm] + proton [cytoplasm] + hydrogenphosphate [cytoplasm] + AM19 (cyclosporine) [extracellular space]. efflux of AM19-cyclosporine into bile, no gene assigned.
- AM19 (cyclosporine) [cytoplasm] <=> AM19 (cyclosporine) [extracellular space]. efflux of AM19-cyclosporine into hepatic vein, no gene assigned.
- proton + NADPH(4-) + dioxygen + AM9 (cyclosporine) => water + NADP(3-) + AM19 (cyclosporine) in the endoplasmic reticulum. oxidation of AM9 to AM19 (cyclosporine) in hepatocytes, no gene assigned.
- dioxygen + AM1c (cyclosporine) => water + proton + AM1Ac (cyclosporine) in the endoplasmic reticulum. oxidation of AM1c to AM1Ac in hepatocytes (alternative mechanism), no gene assigned.
- NADPH(4-) + dioxygen + AM1AL (cyclosporine) => water + NADP(3-) + AM1A (cyclosporine) in the endoplasmic reticulum. formation of AM1A-cyclosporine in hepatocytes, no gene assigned.
- AM1A (cyclosporine) [endoplasmic reticulum] <=> AM1A (cyclosporine) [cytoplasm]. AM1ACSitr, no gene assigned.
- ATP(4-) [cytoplasm] + water [cytoplasm] + AM1A (cyclosporine) [cytoplasm] => ADP(3-) [cytoplasm] + proton [cytoplasm] + hydrogenphosphate [cytoplasm] + AM1A (cyclosporine) [extracellular space]. efflux of AM1A-cyclosporine into bile, no gene assigned.
- AM1A (cyclosporine) [cytoplasm] <=> AM1A (cyclosporine) [extracellular space]. efflux of AM1A (cyclosporine) into portal blood, no gene assigned.
- NADP(3-) + AM1 (cyclosporine) => proton + NADPH(4-) + AM1AL (cyclosporine) in the cytoplasm. formation of AM1AL-cyclosporine in hepatocytes, no gene assigned.
- ATP(4-) [cytoplasm] + water [cytoplasm] + AM1AL (cyclosporine) [cytoplasm] => ADP(3-) [cytoplasm] + proton [cytoplasm] + hydrogenphosphate [cytoplasm] + AM1AL (cyclosporine) [extracellular space]. efflux of AM1AL-cyclosporine into bile, no gene assigned.
- AM1AL (cyclosporine) [cytoplasm] <=> AM1AL (cyclosporine) [extracellular space]. efflux of AM1AL (cyclosporine) into portal blood, no gene assigned.
- AM1AL (cyclosporine) [cytoplasm] <=> AM1AL (cyclosporine) [endoplasmic reticulum]. AM1ALCSitr, no gene assigned.
- proton + NADPH(4-) + dioxygen + AM1c (cyclosporine) => water + NADP(3-) + AM1c9 (cyclosporine) in the endoplasmic reticulum. oxidation of AM1c to AM1c9 in hepatocytes (alternative mechanism), no gene assigned.
- AM1c9 (cyclosporine) [endoplasmic reticulum] <=> AM1c9 (cyclosporine) [cytoplasm]. AM1C9CSitr, no gene assigned.
- ATP(4-) [cytoplasm] + water [cytoplasm] + AM1c9 (cyclosporine) [cytoplasm] => ADP(3-) [cytoplasm] + proton [cytoplasm] + hydrogenphosphate [cytoplasm] + AM1c9 (cyclosporine) [extracellular space]. efflux of AM1c9-cyclosporine into bile, no gene assigned.
- AM1c9 (cyclosporine) [cytoplasm] <=> AM1c9 (cyclosporine) [extracellular space]. efflux of AM1c9-cyclosporine into hepatic vein, no gene assigned.
- proton + NADPH(4-) + dioxygen + cyclosporine => water + NADP(3-) + AM1c (cyclosporine) in the endoplasmic reticulum. oxidation of cyclosporine to AM1c in hepatocytes, no gene assigned.
- UDP-alpha-D-glucuronate(3-) + AM1c (cyclosporine) => proton + UDP(3-) + AM1c-glucuronide (cyclosporine) in the endoplasmic reticulum. glucuronidation of AM1c in hepatocytes, no gene assigned.
- AM1c (cyclosporine) [endoplasmic reticulum] <=> AM1c (cyclosporine) [cytoplasm]. AM1CCSitr, no gene assigned.
- ATP(4-) [cytoplasm] + water [cytoplasm] + AM1c (cyclosporine) [cytoplasm] => ADP(3-) [cytoplasm] + proton [cytoplasm] + hydrogenphosphate [cytoplasm] + AM1c (cyclosporine) [extracellular space]. efflux of AM1c-cyclosporine into bile, no gene assigned.
- AM1c (cyclosporine) [cytoplasm] <=> AM1c (cyclosporine) [extracellular space]. efflux of AM1c-cyclosporine into hepatic vein, no gene assigned.
- proton + NADPH(4-) + dioxygen + cyclosporine => water + NADP(3-) + AM1 (cyclosporine) in the endoplasmic reticulum. oxidation of cyclosporine to AM1 in hepatocytes, encoded by HGNC:2637 or HGNC:2638.
- AM1 (cyclosporine) [endoplasmic reticulum] <=> AM1 (cyclosporine) [cytoplasm]. AM1CSAitr, no gene assigned.
- AM1 (cyclosporine) [cytoplasm] <=> AM1 (cyclosporine) [extracellular space]. efflux of AM1 (cyclosporine) into portal blood, no gene assigned.
- ATP(4-) [cytoplasm] + water [cytoplasm] + AM1 (cyclosporine) [cytoplasm] => ADP(3-) [cytoplasm] + proton [cytoplasm] + hydrogenphosphate [cytoplasm] + AM1 (cyclosporine) [extracellular space]. efflux of AM1-cyclosporine into bile, no gene assigned.
- proton + NADPH(4-) + dioxygen + cyclosporine => water + NADP(3-) + AM9 (cyclosporine) in the endoplasmic reticulum. oxidation of cyclosporine to AM9 in hepatocytes, encoded by HGNC:2637 or HGNC:2638.
- AM9 (cyclosporine) [endoplasmic reticulum] <=> AM9 (cyclosporine) [cytoplasm]. AM9CSAitr, no gene assigned.
- ATP(4-) [cytoplasm] + water [cytoplasm] + AM9 (cyclosporine) [cytoplasm] => ADP(3-) [cytoplasm] + proton [cytoplasm] + hydrogenphosphate [cytoplasm] + AM9 (cyclosporine) [extracellular space]. efflux of AM9-cyclosporine into bile, no gene assigned.
- AM9 (cyclosporine) [cytoplasm] <=> AM9 (cyclosporine) [extracellular space]. efflux of AM9 (cyclosporine) into portal blood, no gene assigned.
- ATP(4-) [cytoplasm] + water [cytoplasm] + carboxy-gliclazide [cytoplasm] => ADP(3-) [cytoplasm] + proton [cytoplasm] + hydrogenphosphate [cytoplasm] + carboxy-gliclazide [extracellular space]. excretion of carboxy-gliclazide into bile, no gene assigned.
- carboxy-gliclazide [cytoplasm] <=> carboxy-gliclazide [extracellular space]. excretion of carboxy-gliclazide into hepatic vein, no gene assigned.
- dioxygen + Methyl-hydroxy-gliclazide => water + proton + carboxy-gliclazide in the endoplasmic reticulum. oxidation of methyl-hydroxy-gliclazide to carboxy-gliclazide in hepatocytes, no gene assigned.
- carboxy-gliclazide [endoplasmic reticulum] <=> carboxy-gliclazide [cytoplasm]. CRGLZitr, no gene assigned.
- cyclosporine [extracellular space] <=> cyclosporine [cytoplasm]. uptake of cyclosporine by the enterocytes, no gene assigned.
- ATP(4-) [cytoplasm] + water [cytoplasm] + cyclosporine [cytoplasm] => ADP(3-) [cytoplasm] + proton [cytoplasm] + hydrogenphosphate [cytoplasm] + cyclosporine [extracellular space]. efflux of cyclosporine by P-gp from the enterocytes into lumen, encoded by HGNC:40.
- cyclosporine [cytoplasm] <=> cyclosporine [endoplasmic reticulum]. CSAitr, no gene assigned.
- ATP(4-) [cytoplasm] + water [cytoplasm] + dehydro-gliclazide [cytoplasm] => ADP(3-) [cytoplasm] + proton [cytoplasm] + hydrogenphosphate [cytoplasm] + dehydro-gliclazide [extracellular space]. excretion of dehydro-gliclazide into bile, no gene assigned.
- dehydro-gliclazide [cytoplasm] <=> dehydro-gliclazide [extracellular space]. excretion of dehydro-gliclazide into hepatic vein, no gene assigned.
- NADP(3-) + Gliclazide => proton + NADPH(4-) + dehydro-gliclazide in the cytoplasm. dehydrogenation of gliclazide to dehydro-gliclazide in hepatocytes, no gene assigned.
- ATP(4-) [cytoplasm] + water [cytoplasm] + Gliclazide [cytoplasm] => ADP(3-) [cytoplasm] + proton [cytoplasm] + hydrogenphosphate [cytoplasm] + Gliclazide [extracellular space]. excretion of gliclazide into bile, no gene assigned.
- Gliclazide [extracellular space] <=> Gliclazide [cytoplasm]. uptake of gliclazide into enterocytes, no gene assigned.
- Gliclazide [cytoplasm] <=> Gliclazide [endoplasmic reticulum]. GLZitr, no gene assigned.
- proton + NADPH(4-) + dioxygen + Gliclazide => water + NADP(3-) + Methyl-hydroxy-gliclazide in the endoplasmic reticulum. oxidation of gliclazide to methyl-hydroxy-gliclazide in hepatocytes, encoded by HGNC:2620 or HGNC:2621 or HGNC:2623.
- Methyl-hydroxy-gliclazide [endoplasmic reticulum] <=> Methyl-hydroxy-gliclazide [cytoplasm]. MHGLZitr, no gene assigned.
- ATP(4-) [cytoplasm] + water [cytoplasm] + Methyl-hydroxy-gliclazide [cytoplasm] => ADP(3-) [cytoplasm] + proton [cytoplasm] + hydrogenphosphate [cytoplasm] + Methyl-hydroxy-gliclazide [extracellular space]. excretion of Methyl-hydroxy-gliclazide into bile, no gene assigned.
- Methyl-hydroxy-gliclazide [cytoplasm] <=> Methyl-hydroxy-gliclazide [extracellular space]. excretion of Methyl-hydroxy-gliclazide into hepatic vein, no gene assigned.
- ATP(4-) + lovastatin-hydroxyacid form => AMP(2-) + diphosphate(3-) + lovastatin lactone form in the cytoplasm. reconversion of open acid form to lactone form of lovastatin, no gene assigned.
- water + lovastatin lactone form => proton + lovastatin-hydroxyacid form in the cytoplasm. conversion of pro-durg lovastatin to active hydroxyacid form in hepatocytes, encoded by HGNC:9206.
- ATP(4-) [cytoplasm] + water [cytoplasm] + lovastatin-hydroxyacid form [cytoplasm] => ADP(3-) [cytoplasm] + proton [cytoplasm] + hydrogenphosphate [cytoplasm] + lovastatin-hydroxyacid form [extracellular space]. efflux of lovastatin acid by P-gp from the enterocytes into lumen, encoded by HGNC:40.
- lovastatin-hydroxyacid form [cytoplasm] <=> lovastatin-hydroxyacid form [endoplasmic reticulum]. LVSTACIDitr, no gene assigned.
- proton + NADPH(4-) + dioxygen + lovastatin-hydroxyacid form => water + NADP(3-) + 6'-beta-hydroxy-lovastatin-acid form in the endoplasmic reticulum. hydroxylation of lovastatin-hydroxyacid form to 6''-beta-hydroxy-lovastatin-acid form, encoded by HGNC:2622 or HGNC:2637 or HGNC:2638.
- proton + NADPH(4-) + dioxygen + lovastatin-hydroxyacid form => 2 water + NADP(3-) + 6'-exomethylene-lovastatin-acid form in the endoplasmic reticulum. hydroxylation of lovastatin-hydroxyacid form to 6''-beta-hydroxy-lovastatin-acid form, encoded by HGNC:2622 or HGNC:2637 or HGNC:2638.
- ATP(4-) [cytoplasm] + water [cytoplasm] + lovastatin lactone form [cytoplasm] => ADP(3-) [cytoplasm] + proton [cytoplasm] + hydrogenphosphate [cytoplasm] + lovastatin lactone form [extracellular space]. efflux of lovastatin lactone by P-gp from the enterocytes into lumen, encoded by HGNC:40.
- lovastatin lactone form [extracellular space] <=> lovastatin lactone form [cytoplasm]. uptake of lovastatin by enterocytes, no gene assigned.
- lovastatin lactone form [cytoplasm] <=> lovastatin lactone form [endoplasmic reticulum]. LVSTitr, no gene assigned.
- proton + NADPH(4-) + dioxygen + lovastatin lactone form => water + NADP(3-) + 3''-hydroxy-lovastatin lactone form in the endoplasmic reticulum. oxidation of lovastatin to 3''''-hydroxy-lovastatin in hepatocytes, encoded by HGNC:2622 or HGNC:2637 or HGNC:2638.
- 3''-hydroxy-lovastatin lactone form [endoplasmic reticulum] <=> 3''-hydroxy-lovastatin lactone form [cytoplasm]. 3HLVSTitr, no gene assigned.
- proton + NADPH(4-) + dioxygen + lovastatin lactone form => water + NADP(3-) + 6'-beta-hydroxy-lovastatin lactone form in the endoplasmic reticulum. oxidation of lovastatin to 6''-beta-hydroxy-lovastatin in hepatocytes, encoded by HGNC:2622 or HGNC:2637 or HGNC:2638.
- proton + NADPH(4-) + dioxygen + lovastatin lactone form => 2 water + NADP(3-) + 6'-exomethylene-lovastatin lactone form in the endoplasmic reticulum. oxidation of lovastatin to 6''-exomethylene-lovastatin in hepatocytes, encoded by HGNC:2622 or HGNC:2637 or HGNC:2638.
- Midazolam-glucuronide [cytoplasm] <=> Midazolam-glucuronide [extracellular space]. efflux of midazolam-glucuronide into hepatic vein, no gene assigned.
- Midazolam [extracellular space] <=> Midazolam [cytoplasm]. uptake of midazolam by enterocytes, no gene assigned.
- ATP(4-) [cytoplasm] + water [cytoplasm] + Midazolam [cytoplasm] => ADP(3-) [cytoplasm] + proton [cytoplasm] + hydrogenphosphate [cytoplasm] + Midazolam [extracellular space]. efflux of midazolam by P-gp from the enterocytes into lumen, encoded by HGNC:40.
- Midazolam [cytoplasm] <=> Midazolam [endoplasmic reticulum]. MDZitr, no gene assigned.
- UDP-alpha-D-glucuronate(3-) + Midazolam => UDP(3-) + Midazolam-glucuronide in the endoplasmic reticulum. MDZGLChr, no gene assigned.
- Midazolam-glucuronide [endoplasmic reticulum] <=> Midazolam-glucuronide [cytoplasm]. MDZGLCitr, no gene assigned.
- Tacrolimus [extracellular space] <=> Tacrolimus [cytoplasm]. uptake of tacrolimus by enterocytes, no gene assigned.
- ATP(4-) [cytoplasm] + water [cytoplasm] + Tacrolimus [cytoplasm] => ADP(3-) [cytoplasm] + proton [cytoplasm] + hydrogenphosphate [cytoplasm] + Tacrolimus [extracellular space]. efflux of tacrolimus into intestinal lumen by P-gp, encoded by HGNC:40.
- Tacrolimus [cytoplasm] <=> Tacrolimus [endoplasmic reticulum]. TACRitr, no gene assigned.